Nitrogen metabolism - Rickettsia prowazekii BuV67-CWPP
KEGG pathway rpo00910
Organism: Rickettsia prowazekii BuV67-CWPP (Prokaryotes > Bacteria > Alphaproteobacteria > Rickettsia)
Genes are placed on KEGG's reference pathway by orthology. The organism may not use every step.
Class: Metabolism > Energy metabolism

Reactions
- Ammonia => L-Glutamine. ATP + L-Glutamate + Ammonia <=> ADP + Orthophosphate + L-Glutamine (R00253, EC 6.3.1.2). Catalysed by glutamine synthetase: MA1_02390.
- L-Glutamate <=> Ammonia. L-Glutamate + NAD+ + H2O <=> 2-Oxoglutarate + Ammonia + NADH + H+ (R00243, EC 1.4.1.2). Catalysed by glutamate dehydrogenase: MA1_03665.
